A KEGG organism pathway
Organism: Aeromonas dhakensis (Prokaryotes > Bacteria > other Gammaproteobacteria > Aeromonas) (part 8 of 9)
Derived from the reference map by orthology, which does not show that the pathway is active here.

Further reactions:
  meso-2,6-Diaminoheptanedioate <=> UDP-N-acetylmuramoyl-L-alanyl-gamma-D-glutamyl-meso-2,6-diaminopimelate. ATP + UDP-N-acetylmuramoyl-L-alanyl-D-glutamate + meso-2,6-Diaminoheptanedioate <=> ADP + Orthophosphate + UDP-N-acetylmuramoyl-L-alanyl-gamma-D-glutamyl-meso-2,6-diaminopimelate (R02788, EC 6.3.2.13). Catalysed by UDP-N-acetylmuramoyl-L-alanyl-D-glutamate--2,6-diaminopimelate ligase: CK627_01685.
  UDP-N-acetylmuramoyl-L-alanyl-gamma-D-glutamyl-meso-2,6-diaminopimelate <=> UDP-N-acetylmuramoyl-L-alanyl-D-glutamyl-6-carboxy-L-lysyl-D-alanyl-D-alanine. ATP + UDP-N-acetylmuramoyl-L-alanyl-gamma-D-glutamyl-meso-2,6-diaminopimelate + D-Alanyl-D-alanine <=> ADP + Orthophosphate + UDP-N-acetylmuramoyl-L-alanyl-D-glutamyl-6-carboxy-L-lysyl-D-alanyl-D-alanine (R04617, EC 6.3.2.10). Catalysed by UDP-N-acetylmuramoyl-tripeptide--D-alanyl-D-alanine ligase: CK627_01680.
  UDP-N-acetylmuramoyl-L-alanyl-D-glutamyl-6-carboxy-L-lysyl-D-alanyl-D-alanine <=> Undecaprenyl-diphospho-N-acetylmuramoyl-L-alanyl-D-glutamyl-meso-2,6-diaminopimeloyl-D-alanyl-D-alanine. UDP-N-acetylmuramoyl-L-alanyl-D-glutamyl-6-carboxy-L-lysyl-D-alanyl-D-alanine + di-trans,poly-cis-Undecaprenyl phosphate <=> UMP + Undecaprenyl-diphospho-N-acetylmuramoyl-L-alanyl-D-glutamyl-meso-2,6-diaminopimeloyl-D-alanyl-D-alanine (R05630, EC 2.7.8.13). Catalysed by phospho-N-acetylmuramoyl-pentapeptide-transferase: CK627_01675.
  Undecaprenyl-diphospho-N-acetylmuramoyl-L-alanyl-D-glutamyl-meso-2,6-diaminopimeloyl-D-alanyl-D-alanine <=> Undecaprenyl-diphospho-N-acetylmuramoyl-(N-acetylglucosamine)-L-alanyl-D-glutamyl-meso-2,6-diaminopimeloyl-D-alanyl-D-alanine. Undecaprenyl-diphospho-N-acetylmuramoyl-L-alanyl-D-glutamyl-meso-2,6-diaminopimeloyl-D-alanyl-D-alanine + UDP-N-acetyl-alpha-D-glucosamine <=> Undecaprenyl-diphospho-N-acetylmuramoyl-(N-acetylglucosamine)-L-alanyl-D-glutamyl-meso-2,6-diaminopimeloyl-D-alanyl-D-alanine + UDP (R05032, EC 2.4.1.227). Catalysed by UDP-N-acetylglucosamine--N-acetylmuramyl-(pentapeptide) pyrophosphoryl-undecaprenol N-acetylglucosamine transferase: murG (CK627_01660).
  UDP-glucose <=> D-Glucose 1-phosphate. UDP-glucose + H2O <=> UMP + D-Glucose 1-phosphate (R00287, EC 3.6.1.9). Catalysed by nucleoside triphosphate diphosphatase: CK627_08030.
  Sucrose <=> D-Glucose + D-Fructose. Sucrose + H2O <=> D-Fructose + D-Glucose (R00801, EC 3.2.1.20, 3.2.1.26). Catalysed by alpha-glucosidase: CK627_03000; beta-fructofuranosidase: CK627_10900.
  alpha,alpha'-Trehalose 6-phosphate <=> D-Glucose. H2O + alpha,alpha'-Trehalose 6-phosphate <=> D-Glucose + D-Glucose 6-phosphate (R00837, EC 3.2.1.122, 3.2.1.93). Catalysed by trehalose-6-phosphate hydrolase: treC (CK627_01355); maltose-6'-phosphate glucosidase: CK627_04320.
  Cellobiose <=> D-Glucose. Cellobiose + H2O <=> 2 D-Glucose (R00306, EC 3.2.1.21). Catalysed by beta-glucosidase: CK627_12380.
  Cellodextrin <=> Cellobiose. Cellodextrin + (n-2) H2O <=> (n-2) D-Glucose + Cellobiose (R02887, EC 3.2.1.21). Catalysed by beta-glucosidase: CK627_12380.
  beta-D-Glucoside <=> D-Glucose. beta-D-Glucoside + H2O <=> D-Glucose + ROH (R03527, EC 3.2.1.21). Catalysed by beta-glucosidase: CK627_12380.
  O-Succinyl-L-homoserine <=> 2-Oxobutanoate. O-Succinyl-L-homoserine + H2O <=> 2-Oxobutanoate + Succinate + Ammonia (R00999, EC 2.5.1.48). Catalysed by cystathionine gamma-synthase: metB.
  O-Succinyl-L-homoserine <=> L-Homocysteine. O-Succinyl-L-homoserine + Hydrogen sulfide <=> L-Homocysteine + Succinate (R01288, EC 2.5.1.48). Catalysed by cystathionine gamma-synthase: metB.
  (Indol-3-yl)acetamide <=> Indole-3-acetate. (Indol-3-yl)acetamide + H2O <=> Indole-3-acetate + Ammonia (R03096, EC 3.5.1.4). Catalysed by amidase: CK627_07580.
  3-Hydroxyanthranilate <=> Cinnavalininate. 2 3-Hydroxyanthranilate + 4 Oxygen <=> Cinnavalininate + 2 Superoxide + 2 Hydrogen peroxide + 2 H+ (R02670, EC 1.11.1.21). Catalysed by catalase-peroxidase: katG.
  Nicotinate D-ribonucleotide <=> Nicotinate. Nicotinate D-ribonucleotide + Diphosphate + ADP + Orthophosphate <=> Nicotinate + 5-Phospho-alpha-D-ribose 1-diphosphate + ATP + H2O + H+ (R01724, EC 6.3.4.21). Catalysed by nicotinate phosphoribosyltransferase: pncB (CK627_03325).
  Nicotinate <=> Nicotinamide. Nicotinamide + H2O <=> Nicotinate + Ammonia (R01268, EC 3.5.1.19). Catalysed by nicotinamidase/pyrazinamidase: CK627_03320.
  Nicotinate D-ribonucleotide <=> Deamino-NAD+. Deamino-NAD+ + H2O <=> AMP + Nicotinate D-ribonucleotide (R03004, EC 3.6.1.22, 3.6.1.9). Catalysed by NAD+ diphosphatase: CK627_07795; nucleoside triphosphate diphosphatase: CK627_08030.
  Nicotinate D-ribonucleotide <=> Nicotinate D-ribonucleoside. Nicotinate D-ribonucleotide + H2O <=> Nicotinate D-ribonucleoside + Orthophosphate (R03346, EC 3.1.3.5). Catalysed by 5'-nucleotidase: CK627_09990, CK627_16470; 5'-nucleotidase: CK627_12560; 5'/3'-nucleotidase: CK627_08065; 5'-nucleotidase / UDP-sugar diphosphatase: CK627_21190.
  Nicotinate D-ribonucleoside <=> Nicotinate. Nicotinate D-ribonucleoside + Orthophosphate <=> Nicotinate + alpha-D-Ribose 1-phosphate + H+ (R02295, EC 2.4.2.1). Catalysed by purine-nucleoside phosphorylase: deoD.
  NAD+ <=> NADP+. ATP + NAD+ <=> ADP + NADP+ (R00104, EC 2.7.1.23). Catalysed by NAD+ kinase: CK627_10865.
  NAD+ <=> Nicotinamide. NAD+ + Histone N6-acetyl-L-lysine + H2O <=> Nicotinamide + Histone-L-lysine + O-Acetyl-ADP-ribose + H+ (R10633, EC 2.3.1.286). Catalysed by NAD-dependent protein deacetylase/lipoamidase: CK627_15460.
  NAD+ <=> Nicotinamide. NAD+ + Protein N6-acetyl-L-lysine + H2O <=> Nicotinamide + Protein lysine + O-Acetyl-ADP-ribose + H+ (R10634, EC 2.3.1.286). Catalysed by NAD-dependent protein deacetylase/lipoamidase: CK627_15460.
  NAD+ <=> NADP+. NADPH + NAD+ + H+ <=> NADP+ + NADH + H+ (R13176, EC 7.1.1.1). Catalysed by proton-translocating NAD(P)+ transhydrogenase subunit alpha: pntA (CK627_02645); proton-translocating NAD(P)+ transhydrogenase subunit beta: CK627_02640.
  dGDP <=> dGTP. dGTP + Pyruvate <=> dGDP + Phosphoenolpyruvate (R01858, EC 2.7.1.40). Catalysed by pyruvate kinase: CK627_10520, pyk.
  dGDP <=> dGMP. ATP + dGMP <=> ADP + dGDP (R02090, EC 2.7.4.8). Catalysed by guanylate kinase: CK627_03705.
  dCDP <=> dCMP. ATP + dCMP <=> ADP + dCDP (R01665, EC 2.7.4.25). Catalysed by CMP/dCMP kinase: CK627_16970.
  Links Enzyme N6-(lipoyl)lysine + 4-Methyl-2-oxopentanoate and [Dihydrolipoyllysine-residue (2-methylpropanoyl)transferase] S-(3-methylbutanoyl)dihydrolipoyllysine. 4-Methyl-2-oxopentanoate + Enzyme N6-(lipoyl)lysine <=> [Dihydrolipoyllysine-residue (2-methylpropanoyl)transferase] S-(3-methylbutanoyl)dihydrolipoyllysine + CO2 (R01702, EC 1.2.4.4). Catalysed by 2-oxoisovalerate dehydrogenase E1 component subunit alpha: pdhA; 2-oxoisovalerate dehydrogenase E1 component subunit beta: CK627_11470.
  L-Alanine <=> Pyruvate. L-Alanine + NAD+ + H2O <=> Pyruvate + Ammonia + NADH + H+ (R00396, EC 1.4.1.1). Catalysed by alanine dehydrogenase: ald (CK627_05020).
  L-Alanine <=> D-Alanine (R00401, EC 5.1.1.1). Catalysed by alanine racemase: alr (CK627_13375), alr (CK627_21165).
  Formate <=> CO2. Formate + NAD+ <=> H+ + CO2 + NADH (R00519, EC 1.17.1.9). Catalysed by formate dehydrogenase major subunit: CK627_10455; formate dehydrogenase iron-sulfur subunit: CK627_10460; formate dehydrogenase subunit gamma: CK627_10465.
  L-Citrulline <=> L-Arginine. L-Arginine + H2O <=> L-Citrulline + Ammonia (R00552, EC 3.5.3.6). Catalysed by arginine deiminase: arcA (CK627_02720).
  4-Guanidinobutanamide <=> 4-Guanidinobutanoate. 4-Guanidinobutanamide + H2O <=> 4-Guanidinobutanoate + Ammonia (R03180, EC 3.5.1.4). Catalysed by amidase: CK627_07580.
  L-Arginine <=> D-Arginine (R00567, EC 5.1.1.10). Catalysed by amino-acid racemase: CK627_22380; amino-acid racemase: alr.
  4-Guanidinobutanal <=> 4-Guanidinobutanoate. 4-Guanidinobutanal + NAD+ + H2O <=> 4-Guanidinobutanoate + NADH + H+ (R03177, EC 1.2.1.54). Catalysed by 4-guanidinobutyraldehyde dehydrogenase / NAD-dependent aldehyde dehydrogenase: CK627_04995.
  Indole <=> L-Tryptophan. L-Tryptophan + H2O <=> Indole + Pyruvate + Ammonia (R00673, EC 4.1.99.1). Catalysed by tryptophanase: tnaA (CK627_16240).
  Indole <=> L-Tryptophan. L-Serine + Indole <=> L-Tryptophan + H2O (R00674, EC 4.2.1.20). Catalysed by tryptophan synthase alpha chain: CK627_11180; tryptophan synthase beta chain: trpB.
  Pyridoxal phosphate <=> Pyridoxamine phosphate. Pyridoxamine phosphate + H2O + Oxygen <=> Pyridoxal phosphate + Ammonia + Hydrogen peroxide (R00277, EC 1.4.3.5). Catalysed by pyridoxamine 5'-phosphate oxidase: pdxH.
  Pyridoxamine phosphate <=> Pyridoxamine. ATP + Pyridoxamine <=> ADP + Pyridoxamine phosphate (R02493, EC 2.7.1.35). Catalysed by pyridoxine kinase: CK627_15950, CK627_20170.
  D-Gluconic acid <=> 6-Phospho-D-gluconate. ATP + D-Gluconic acid <=> ADP + 6-Phospho-D-gluconate (R01737, EC 2.7.1.12). Catalysed by gluconokinase: idnK (CK627_05225).
  O-Phospho-L-serine <=> L-Cysteine. O-Phospho-L-serine + Hydrogen sulfide <=> L-Cysteine + Orthophosphate (R07274, EC 2.5.1.47). Catalysed by cysteine synthase: cysK.
  Thiamine <=> Thiamin monophosphate. ATP + Thiamine <=> ADP + Thiamin monophosphate (R02134, EC 2.7.1.89). Catalysed by thiamine kinase: CK627_13090.
  Thymine <=> Thymidine. Thymidine + Orthophosphate <=> Thymine + 2-Deoxy-D-ribose 1-phosphate (R01570, EC 2.4.2.2, 2.4.2.4). Catalysed by thymidine phosphorylase: deoA (CK627_00435); purine/pyrimidine-nucleoside phosphorylase: CK627_14475.
  Thymidine <=> dTMP. ATP + Thymidine <=> ADP + dTMP (R01567, EC 2.7.1.21). Catalysed by thymidine kinase: CK627_16900.
  dTTP <=> dTMP. dTTP + H2O <=> dTMP + Diphosphate (R11323, EC 3.6.1.9, 3.6.1.-). Catalysed by nucleoside triphosphate diphosphatase: CK627_08030; nucleoside triphosphate pyrophosphatase: CK627_05830.
  dTMP <=> Thymine. dTMP + H2O <=> Thymine + 2-Deoxy-D-ribose 1-phosphate (R12956, EC 3.2.2.10). Catalysed by pyrimidine/purine-5'-nucleotide nucleosidase: CK627_20370.
  Thymidine <=> dTMP. dTMP + H2O <=> Thymidine + Orthophosphate (R01569, EC 3.1.3.5, 3.1.3.89, 3.1.3.-). Catalysed by 5'-nucleotidase: CK627_09990, CK627_16470; 5'-nucleotidase: CK627_12560; 5'/3'-nucleotidase: CK627_08065; 5'-deoxynucleotidase: CK627_13905; pyrimidine 5'-nucleotidase: CK627_15795; 5'-nucleotidase / UDP-sugar diphosphatase: CK627_21190.
  7,8-Diaminononanoate <=> 8-Amino-7-(carboxyamino)nonanoate. 7,8-Diaminononanoate + CO2 <=> 8-Amino-7-(carboxyamino)nonanoate (R12933, EC 6.3.3.3). Catalysed by dethiobiotin synthetase: bioD.
  3-Hydroxypimeloyl-CoA <=> 3-Oxopimeloyl-CoA. 3-Hydroxypimeloyl-CoA + NAD+ <=> 3-Oxopimeloyl-CoA + NADH + H+ (R05305, EC 1.1.1.35). Catalysed by 3-hydroxyacyl-CoA dehydrogenase / enoyl-CoA hydratase / 3-hydroxybutyryl-CoA epimerase: fadJ; 3-hydroxyacyl-CoA dehydrogenase / enoyl-CoA hydratase / 3-hydroxybutyryl-CoA epimerase / enoyl-CoA isomerase: fadB.
  3-Oxopimeloyl-CoA <=> Glutaryl-CoA. 3-Oxopimeloyl-CoA + CoA <=> Glutaryl-CoA + Acetyl-CoA (R05586, EC 2.3.1.16). Catalysed by acetyl-CoA acyltransferase: CK627_04440, fadI.
  Biotin <=> Biotinyl-5'-AMP. ATP + Biotin <=> Diphosphate + Biotinyl-5'-AMP (R01074, EC 6.3.4.15). Catalysed by BirA family transcriptional regulator, biotin operon repressor / biotin---[acetyl-CoA-carboxylase] ligase: CK627_02445.
  Biotinyl-5'-AMP <=> Holo-[carboxylase]. Biotinyl-5'-AMP + Apo-[carboxylase] <=> AMP + Holo-[carboxylase] (R05145, EC 6.3.4.15). Catalysed by BirA family transcriptional regulator, biotin operon repressor / biotin---[acetyl-CoA-carboxylase] ligase: CK627_02445.
  HCO3- <=> CO2. HCO3- + H+ <=> CO2 + H2O (R10092, EC 4.2.1.1). Catalysed by carbonic anhydrase: CK627_05675; carbonic anhydrase: CK627_08700.
  Starch <=> Dextrin. Starch <=> Dextrin + Maltose (R02112, EC 3.2.1.1). Catalysed by alpha-amylase: CK627_19630, CK627_20085.
  Maltodextrin <=> Maltose. Maltodextrin + H2O <=> Maltose (R11262, EC 3.2.1.1). Catalysed by alpha-amylase: CK627_19630, CK627_20085.
  Maltose <=> D-Glucose. Maltose + H2O <=> 2 D-Glucose (R00028, EC 3.2.1.20). Catalysed by alpha-glucosidase: CK627_03000.
  Maltose <=> D-Glucose. Amylose + n D-Glucose <=> n Maltose (R05196, EC 2.4.1.25). Catalysed by 4-alpha-glucanotransferase: CK627_00075.
  Tetrahydrobiopterin <=> 4a-Hydroxytetrahydrobiopterin. L-Phenylalanine + Tetrahydrobiopterin + Oxygen <=> L-Tyrosine + 4a-Hydroxytetrahydrobiopterin (R07211, EC 1.14.16.1). Catalysed by phenylalanine-4-hydroxylase: CK627_16595.
  4a-Hydroxytetrahydrobiopterin <=> Dihydrobiopterin. 4a-Hydroxytetrahydrobiopterin <=> Dihydrobiopterin + H2O (R04734, EC 4.2.1.96). Catalysed by 4a-hydroxytetrahydrobiopterin dehydratase: CK627_16590.
  Tetrahydrobiopterin <=> 7,8-Dihydrobiopterin. Tetrahydrobiopterin + NADP+ <=> 7,8-Dihydrobiopterin + NADPH + H+ (R11765, EC 1.5.1.3). Catalysed by dihydrofolate reductase: CK627_08840.
  O-Acetyl-L-serine <=> S-Sulfo-L-cysteine. O-Acetyl-L-serine + Thiosulfate <=> S-Sulfo-L-cysteine + Acetate (R03132, EC 2.5.1.144). Catalysed by S-sulfo-L-cysteine synthase (O-acetyl-L-serine-dependent): CK627_18565.
  Naringenin <=> Naringenin 7-O-beta-D-glucoside. Naringenin 7-O-beta-D-glucoside + H2O <=> Naringenin + beta-D-Glucose (R13081, EC 3.2.1.21). Catalysed by beta-glucosidase: CK627_12380.
  (S)-4-Hydroxymandelonitrile <=> Dhurrin. Dhurrin + H2O <=> (S)-4-Hydroxymandelonitrile + beta-D-Glucose (R10035, EC 3.2.1.21). Catalysed by beta-glucosidase: CK627_12380.
  Reduced FMN <=> FMN. Reduced FMN + NADP+ <=> FMN + NADPH + H+ (R05706, EC 1.5.1.38). Catalysed by FMN reductase (NADPH): CK627_17005.
  Reduced FMN <=> Prenylated FMNH2. Dimethylallyl phosphate + Reduced FMN <=> Prenylated FMNH2 + Orthophosphate (R11225, EC 2.5.1.129). Catalysed by flavin prenyltransferase: CK627_22185.
  S-(Hydroxymethyl)glutathione <=> S-Formylglutathione. S-(Hydroxymethyl)glutathione + NAD+ <=> S-Formylglutathione + NADH + H+ (R06983, EC 1.1.1.284). Catalysed by S-(hydroxymethyl)glutathione dehydrogenase / alcohol dehydrogenase: CK627_04835.
  S-Formylglutathione <=> Formate. S-Formylglutathione + H2O <=> Formate + Glutathione (R00527, EC 3.1.2.12). Catalysed by S-formylglutathione hydrolase: fghA (CK627_04830).
  Trimethylamine <=> Trimethylamine N-oxide. Trimethylamine + 2 Ferricytochrome c + H2O <=> Trimethylamine N-oxide + 2 Ferrocytochrome c + 2 H+ (R02560, EC 1.7.2.3). Catalysed by trimethylamine-N-oxide reductase (cytochrome c): CK627_09035; trimethylamine-N-oxide reductase (cytochrome c): CK627_02490.
  (GalNAc)2 (GlcA)1 (S)2 <=> DWA-2. G12336 + H2O <=> DWA-2 + N-Acetylgalactosamine 4-sulfate (R07825, EC 3.2.1.35). Catalysed by hyaluronoglucosaminidase: CK627_18730.
  Molybdoenzyme molybdenum cofactor <=> Guanylyl molybdenum cofactor. Molybdoenzyme molybdenum cofactor + GTP <=> Guanylyl molybdenum cofactor + Diphosphate (R11581, EC 2.7.7.77). Catalysed by molybdenum cofactor guanylyltransferase: CK627_10385.
  Molybdoenzyme molybdenum cofactor <=> Cytidylyl molybdenum cofactor. Molybdoenzyme molybdenum cofactor + CTP <=> Cytidylyl molybdenum cofactor + Diphosphate (R11582, EC 2.7.7.76). Catalysed by molybdenum cofactor cytidylyltransferase: mocA (CK627_14625).
  Ureidoacrylate <=> Aminoacrylate. Ureidoacrylate + H2O <=> Aminoacrylate + Carbamate (R09980, EC 3.5.1.110). Catalysed by ureidoacrylate peracid hydrolase: CK627_09530.
  Propanoate <=> Propanoyl-CoA. ATP + Propanoate + CoA <=> AMP + Diphosphate + Propanoyl-CoA (R00925, EC 6.2.1.1). Catalysed by acetyl-CoA synthetase: acs.
  Propanoate <=> Propanoyl phosphate. ATP + Propanoate <=> ADP + Propanoyl phosphate (R01353, EC 2.7.2.1). Catalysed by acetate kinase: CK627_21760, CK627_22360.
  D-Galactosamine 6-phosphate <=> D-Tagatose 6-phosphate. D-Galactosamine 6-phosphate + H2O <=> D-Tagatose 6-phosphate + Ammonia (R08365, EC 3.5.99.-). Catalysed by D-galactosamine 6-phosphate deaminase/isomerase: CK627_07990.
  D-Tagatose 6-phosphate <=> D-Tagatose 1,6-bisphosphate. D-Tagatose 6-phosphate + ATP <=> D-Tagatose 1,6-bisphosphate + ADP (R03236, EC 2.7.1.11). Catalysed by 6-phosphofructokinase 1: pfkA.
  D-Tagatose 1,6-bisphosphate <=> D-Glyceraldehyde 3-phosphate. D-Tagatose 1,6-bisphosphate <=> Glycerone phosphate + D-Glyceraldehyde 3-phosphate (R01069, EC 4.1.2.40). Catalysed by tagatose 1,6-diphosphate aldolase GatY/KbaY: CK627_07975; D-tagatose-1,6-bisphosphate aldolase subunit GatZ/KbaZ: CK627_07995.
  D-Tagatose 6-phosphate <=> D-Tagatose 1,6-bisphosphate. CTP + D-Tagatose 6-phosphate <=> CDP + D-Tagatose 1,6-bisphosphate (R03237, EC 2.7.1.11). Catalysed by 6-phosphofructokinase 1: pfkA.
  D-Tagatose 6-phosphate <=> D-Tagatose 1,6-bisphosphate. UTP + D-Tagatose 6-phosphate <=> UDP + D-Tagatose 1,6-bisphosphate (R03238, EC 2.7.1.11). Catalysed by 6-phosphofructokinase 1: pfkA.
  D-Tagatose 6-phosphate <=> D-Tagatose 1,6-bisphosphate. ITP + D-Tagatose 6-phosphate <=> IDP + D-Tagatose 1,6-bisphosphate (R03239, EC 2.7.1.11). Catalysed by 6-phosphofructokinase 1: pfkA.
  myo-Inositol 4-phosphate <=> myo-Inositol. myo-Inositol 4-phosphate + H2O <=> myo-Inositol + Orthophosphate (R01186, EC 3.1.3.25). Catalysed by myo-inositol-1(or 4)-monophosphatase: CK627_17455.
  Glycerone <=> Glycerone phosphate. Phosphoenolpyruvate + Glycerone <=> Pyruvate + Glycerone phosphate (R01012, EC 2.7.1.121). Catalysed by phosphoenolpyruvate---glycerone phosphotransferase subunit DhaK: CK627_02290; phosphoenolpyruvate---glycerone phosphotransferase subunit DhaL: dhaL (CK627_02285); phosphoenolpyruvate---glycerone phosphotransferase subunit DhaM: CK627_02280.
  Glycerone <=> Glycerol. Glycerol + NAD+ <=> Glycerone + NADH + H+ (R01034, EC 1.1.1.6). Catalysed by glycerol dehydrogenase: gldA (CK627_02275), CK627_15940.
  Agmatine <=> N-Carbamoylputrescine. Agmatine + H2O <=> N-Carbamoylputrescine + Ammonia (R01416, EC 3.5.3.12). Catalysed by agmatine deiminase: CK627_02260, aguA (CK627_07575).
  4-Aminobutyraldehyde <=> 4-Aminobutanoate. 4-Aminobutyraldehyde + NAD+ + H2O <=> 4-Aminobutanoate + NADH + H+ (R02549, EC 1.2.1.19, 1.2.1.-). Catalysed by aminobutyraldehyde dehydrogenase: CK627_01325; 4-guanidinobutyraldehyde dehydrogenase / NAD-dependent aldehyde dehydrogenase: CK627_04995.
  Putrescine <=> 4-Aminobutyraldehyde. Putrescine + Pyruvate <=> 4-Aminobutyraldehyde + L-Alanine (R08714, EC 2.6.1.113). Catalysed by putrescine---pyruvate transaminase: CK627_02950.
  Spermidine <=> 1,3-Diaminopropane + 4-Aminobutyraldehyde. Spermidine + Oxygen + H2O <=> 1,3-Diaminopropane + 4-Aminobutyraldehyde + Hydrogen peroxide (R01914, EC 1.5.99.6). Catalysed by spermidine dehydrogenase: CK627_11060.
  Spermidine <=> 1,3-Diaminopropane + 4-Aminobutyraldehyde. Spermidine + Acceptor + H2O <=> 1,3-Diaminopropane + 4-Aminobutyraldehyde + Reduced acceptor (R01915, EC 1.5.99.6). Catalysed by spermidine dehydrogenase: CK627_11060.
  3,4-Dihydroxymandelaldehyde <=> 3,4-Dihydroxyphenylethyleneglycol. 3,4-Dihydroxyphenylethyleneglycol + NAD+ <=> 3,4-Dihydroxymandelaldehyde + NADH + H+ (R04880, EC 1.1.1.1). Catalysed by S-(hydroxymethyl)glutathione dehydrogenase / alcohol dehydrogenase: CK627_04835; acetaldehyde dehydrogenase / alcohol dehydrogenase: CK627_12985; alcohol dehydrogenase: CK627_18785.
  Creatinine <=> N-Methylhydantoin. Creatinine + H2O <=> N-Methylhydantoin + Ammonia (R02922, EC 3.5.4.21). Catalysed by cytosine/creatinine deaminase: CK627_04145.
  L-Glutamate 5-semialdehyde <=> L-Glutamate. L-Glutamate 5-semialdehyde + NAD+ + H2O <=> L-Glutamate + NADH + H+ (R00245, EC 1.2.1.88). Catalysed by RHH-type transcriptional regulator, proline utilization regulon repressor / proline dehydrogenase / delta 1-pyrroline-5-carboxylate dehydrogenase: CK627_07790.
  3'-Phosphoadenylyl sulfate <=> Adenylyl sulfate. 3'-Phosphoadenylyl sulfate + H2O <=> Adenylyl sulfate + Orthophosphate (R00508, EC 3.1.3.7). Catalysed by 3'(2'), 5'-bisphosphate nucleotidase: cysQ (CK627_06720), cysQ (CK627_21930).
  Lactose <=> alpha-D-Glucose + D-Galactose. Lactose + H2O <=> alpha-D-Glucose + D-Galactose (R01678, EC 3.2.1.23). Catalysed by beta-galactosidase: lacZ (CK627_02760); evolved beta-galactosidase subunit alpha: CK627_04790; evolved beta-galactosidase subunit beta: CK627_04795.
  Raffinose <=> Sucrose. Raffinose + H2O <=> D-Galactose + Sucrose (R01103, EC 3.2.1.22). Catalysed by alpha-galactosidase: CK627_16525.
  Raffinose <=> Melibiose. Raffinose + H2O <=> Melibiose + D-Fructose (R02410, EC 3.2.1.26). Catalysed by beta-fructofuranosidase: CK627_10900.
  Melibiose <=> D-Glucose. Melibiose + H2O <=> D-Galactose + D-Glucose (R01101, EC 3.2.1.22). Catalysed by alpha-galactosidase: CK627_16525.
  Stachyose <=> D-Gal alpha 1->6D-Gal alpha 1->6D-Glucose. Stachyose + H2O <=> D-Gal alpha 1->6D-Gal alpha 1->6D-Glucose + D-Fructose (R03635, EC 3.2.1.26). Catalysed by beta-fructofuranosidase: CK627_10900.
  D-Gal alpha 1->6D-Gal alpha 1->6D-Glucose <=> D-Galactose. D-Gal alpha 1->6D-Gal alpha 1->6D-Glucose + H2O <=> D-Galactose + Melibiose (R05549, EC 3.2.1.22). Catalysed by alpha-galactosidase: CK627_16525.
  Raffinose <=> Stachyose. Stachyose + H2O <=> Raffinose + D-Galactose (R03634, EC 3.2.1.22). Catalysed by alpha-galactosidase: CK627_16525.
  sn-Glycerol 3-phosphate <=> Glycerone phosphate. sn-Glycerol 3-phosphate + NAD+ <=> Glycerone phosphate + NADH + H+ (R00842, EC 1.1.1.94). Catalysed by glycerol-3-phosphate dehydrogenase (NAD(P)+): CK627_05270.
  sn-Glycerol 3-phosphate <=> Glycerone phosphate. sn-Glycerol 3-phosphate + NADP+ <=> Glycerone phosphate + NADPH + H+ (R00844, EC 1.1.1.94). Catalysed by glycerol-3-phosphate dehydrogenase (NAD(P)+): CK627_05270.
  sn-Glycerol 3-phosphate <=> Glycerol. ATP + Glycerol <=> ADP + sn-Glycerol 3-phosphate (R00847, EC 2.7.1.30). Catalysed by glycerol kinase: glpK (CK627_17775).
  sn-Glycerol 3-phosphate <=> Glycerone phosphate. sn-Glycerol 3-phosphate + FAD <=> Glycerone phosphate + FADH2 (R00848, EC 1.1.5.3). Catalysed by glycerol-3-phosphate dehydrogenase: CK627_16180, CK627_17755; glycerol-3-phosphate dehydrogenase subunit B: CK627_16185; glycerol-3-phosphate dehydrogenase subunit C: glpC (CK627_16190).
  sn-Glycerol 3-phosphate <=> 1-Acyl-sn-glycerol 3-phosphate. Acyl phosphate + sn-Glycerol 3-phosphate <=> 1-Acyl-sn-glycerol 3-phosphate + Orthophosphate (R12241, EC 2.3.1.275). Catalysed by acyl phosphate:glycerol-3-phosphate acyltransferase: CK627_01470.
  1,2-Diacyl-sn-glycerol <=> Phosphatidate. ATP + 1,2-Diacyl-sn-glycerol <=> ADP + Phosphatidate (R02240, EC 2.7.1.107). Catalysed by diacylglycerol kinase (ATP): CK627_12155.
  N-Acetyl-D-glucosamine 6-phosphate <=> D-Glucosamine 6-phosphate. N-Acetyl-D-glucosamine 6-phosphate + H2O <=> D-Glucosamine 6-phosphate + Acetate (R02059, EC 3.5.1.25). Catalysed by N-acetylglucosamine-6-phosphate deacetylase: CK627_18455.
  Lactosylceramide <=> Globotriaosylceramide. H2O + Globotriaosylceramide <=> D-Galactose + Lactosylceramide (R05961, EC 3.2.1.22). Catalysed by alpha-galactosidase: CK627_16525.
  Globotriaosylceramide <=> Globoside. H2O + Globoside <=> N-Acetyl-D-galactosamine + Globotriaosylceramide (R05963, EC 3.2.1.52). Catalysed by hexosaminidase: CK627_10260, CK627_18440.
  GM3 <=> GM2. GM2 + H2O <=> GM3 + N-Acetyl-D-galactosamine (R06004, EC 3.2.1.52). Catalysed by hexosaminidase: CK627_10260, CK627_18440.
  CDP-diacylglycerol <=> Phosphatidylglycerophosphate. CDP-diacylglycerol + sn-Glycerol 3-phosphate <=> CMP + Phosphatidylglycerophosphate (R01801, EC 2.7.8.5). Catalysed by CDP-diacylglycerol---glycerol-3-phosphate 3-phosphatidyltransferase: pgsA (CK627_11945).
  Phosphatidylglycerophosphate <=> Phosphatidylglycerol. Phosphatidylglycerophosphate + H2O <=> Phosphatidylglycerol + Orthophosphate (R02029, EC 3.1.3.27). Catalysed by phosphatidylglycerophosphatase A: CK627_09120; phosphatidylglycerophosphatase B: CK627_12415.
  Cardiolipin <=> Phosphatidylglycerol. 2 Phosphatidylglycerol <=> Cardiolipin + Glycerol (R07390, EC 2.7.8.-). Catalysed by cardiolipin synthase A/B: cls (CK627_19610).
  Cardiolipin <=> Phosphatidylglycerol. Phosphatidylglycerol + Phosphatidylethanolamine <=> Cardiolipin + Ethanolamine (R11062, EC 2.7.8.-). Catalysed by cardiolipin synthase C: CK627_05625.
  D-Glucose 6-phosphate <=> D-Glucose. ATP + D-Glucose <=> ADP + D-Glucose 6-phosphate (R00299, EC 2.7.1.2). Catalysed by glucokinase: CK627_19445.
  D-Glucose 6-phosphate <=> D-Fructose 6-phosphate (R00771, EC 5.3.1.9). Catalysed by glucose-6-phosphate isomerase: CK627_04525.
  Lactosylceramide <=> Glucosylceramide. Lactosylceramide + H2O <=> Glucosylceramide + D-Galactose (R03355, EC 3.2.1.23). Catalysed by beta-galactosidase: lacZ.
  Lactosylceramide sulfate <=> Gangliotriaosylceramide-II3 sulfate. Gangliotriaosylceramide-II3 sulfate + H2O <=> Lactosylceramide sulfate + N-Acetyl-D-galactosamine (R12963, EC 3.2.1.52). Catalysed by hexosaminidase: CK627_10260, CK627_18440.
  Glutathione <=> Cys-Gly. Glutathione + H2O <=> Cys-Gly + L-Glutamate (R00494, EC 3.4.19.13). Catalysed by gamma-glutamyltranspeptidase / glutathione hydrolase: ggt (CK627_10540).
  Cys-Gly <=> Glycine + L-Cysteine. Cys-Gly + H2O <=> L-Cysteine + Glycine (R00899, EC 3.4.11.1, 3.4.11.2, 3.4.11.23, 3.4.13.-). Catalysed by leucyl aminopeptidase: CK627_00720, CK627_15800; aminopeptidase N: CK627_15325; dipeptidase D: CK627_08630; PepB aminopeptidase: CK627_17250, CK627_17255.
  Glutathione <=> (5-L-Glutamyl)-L-amino acid. Glutathione + L-Amino acid <=> Cys-Gly + (5-L-Glutamyl)-L-amino acid (R01262, EC 2.3.2.2). Catalysed by gamma-glutamyltranspeptidase / glutathione hydrolase: ggt.
  Glutathione <=> R-S-Glutathione. RX + Glutathione <=> Halide + R-S-Glutathione (R03522, EC 2.5.1.18). Catalysed by glutathione S-transferase: CK627_06325, CK627_14910, CK627_14930, CK627_15415, CK627_19115, CK627_20090.
  R-S-Glutathione <=> R-S-Cysteinylglycine. R-S-Glutathione + H2O <=> R-S-Cysteinylglycine + L-Glutamate (R03916, EC 2.3.2.2). Catalysed by gamma-glutamyltranspeptidase / glutathione hydrolase: ggt.
  R-S-Cysteinylglycine <=> S-Substituted L-cysteine. R-S-Cysteinylglycine + H2O <=> S-Substituted L-cysteine + Glycine (R04951, EC 3.4.11.1, 3.4.11.2, 3.4.11.23, 3.4.13.-). Catalysed by leucyl aminopeptidase: CK627_00720, CK627_15800; aminopeptidase N: CK627_15325; dipeptidase D: CK627_08630; PepB aminopeptidase: CK627_17250, CK627_17255.
  Glutathione disulfide <=> Glutathione. 2 Glutathione + NADP+ <=> Glutathione disulfide + NADPH + H+ (R00115, EC 1.8.1.7). Catalysed by glutathione reductase (NADPH): CK627_03815.
  Glutathione disulfide <=> Glutathione. Hydrogen peroxide + 2 Glutathione <=> Glutathione disulfide + 2 H2O (R00274, EC 1.11.1.9). Catalysed by glutathione peroxidase: CK627_07030, CK627_15900.
  Glutathione disulfide <=> Glutathione. 2 Glutathione + ROOH <=> Glutathione disulfide + H2O + ROH (R12578, EC 1.11.1.27). Catalysed by glutaredoxin/glutathione-dependent peroxiredoxin: CK627_19810.
  Nitroalkane <=> Nitrite. Ethylnitronate + Oxygen + Reduced FMN <=> Acetaldehyde + Nitrite + FMN + H2O (R00025, EC 1.13.12.16). Catalysed by nitronate monooxygenase: CK627_07665.
  Pyridoxal <=> Pyridoxal phosphate. Pyridoxal phosphate + H2O <=> Pyridoxal + Orthophosphate (R00173, EC 3.1.3.74). Catalysed by pyridoxal phosphatase: CK627_00010; sugar-phosphatase / pyridoxal phosphatase: CK627_03735.
  4-Hydroxy-2-oxoglutarate <=> Glyoxylate. 4-Hydroxy-2-oxoglutarate <=> Pyruvate + Glyoxylate (R00470, EC 4.1.3.42). Catalysed by 2-dehydro-3-deoxyphosphogluconate aldolase / (4S)-4-hydroxy-2-oxoglutarate aldolase: CK627_05235.
  L-Asparagine <=> L-Aspartate. ATP + L-Aspartate + Ammonia <=> AMP + Diphosphate + L-Asparagine (R00483, EC 6.3.1.1). Catalysed by aspartate--ammonia ligase: CK627_02590.
  L-Asparagine <=> L-Aspartate. L-Asparagine + H2O <=> L-Aspartate + Ammonia (R00485, EC 3.5.1.1). Catalysed by L-asparaginase: CK627_01380, CK627_08900.
  L-Asparagine <=> L-Aspartate. ATP + L-Aspartate + L-Glutamine + H2O <=> AMP + Diphosphate + L-Asparagine + L-Glutamate (R00578, EC 6.3.5.4). Catalysed by asparagine synthase (glutamine-hydrolysing): asnB (CK627_12545).
  ITP <=> IMP. ITP + H2O <=> IMP + Diphosphate (R00720, EC 3.6.1.66). Catalysed by XTP/dITP diphosphohydrolase: rdgB; nucleoside triphosphate diphosphatase: CK627_08030.

Name of this pathway: Metabolic pathways - Aeromonas dhakensis
KEGG pathway adh01100
